filtered-Reactions.tbl (DriesClose/Validation-PaRMMoSaHN): amygdalin and prunasin degradation
Organism: an organism or community that the file does not name
3 reactions and 1 gene.

1. (R)-Prunasin beta-D-glucohydrolase (rxn01860_c0), EC 3.2.1.118
   H2O + (R)-Prunasin -> D-Glucose + Mandelonitrile  (cytosol)
   Genes: KDHFCO_01655

2. (R)-Prunasin beta-D-glucohydrolase (rxn15342_c0), EC 3.2.1.118
   H2O + (R)-Prunasin -> beta-D-Glucose + Mandelonitrile  (cytosol)
   Genes: KDHFCO_01655

3. (R)-Prunasin beta-D-glucohydrolase (rxn15343_c0), EC 3.2.1.118
   H2O + (R)-Prunasin -> Mandelonitrile + ALPHA-D-GLUCOSE  (cytosol)
   Genes: KDHFCO_01655